One subsystem of HOP62 (SysBioChalmers/EnzymeConstrained_humanModels), a genome-scale metabolic model of Homo sapiens: 24 reactions and 18 genes.

1. HMR_3935, EC 4.4.1.22
   formaldehyde + GSH <=> hydroxymethylglutathione  (cytosol)
   Genes: HMGCL

2. HMR 4702, EC 4.1.1.-
   homogentisate + NADPH + O2 => CO2 + gentisate aldehyde + H2O + NADP+  (cytosol)

3. HMR_4703, EC 1.2.1.29
   gentisate aldehyde + H2O + NAD+ => 2,5-dihydroxybenzoate + 2 H+ + NADH  (cytosol)
   Genes: AOX1
   Evidence: PMID 11569919, 16143537

4. HMR_4704, EC 1.2.3.1
   gentisate aldehyde + H2O + O2 => 2,5-dihydroxybenzoate + H+ + H2O2  (cytosol)
   Genes: AOX1
   Evidence: PMID 11569919, 16143537

5. HMR_7689, EC 2.8.2.1
   dopamine + PAPS => dopamine-3-O-sulfate + H+ + PAP  (cytosol)
   Genes: SULT1A1 or SULT1A4 or SULT1A3

6. HMR_8094
   noradrenaline + PAPS => H+ + norepinephrine sulfate + PAP  (cytosol)
   Genes: SULT1A3

7. HMR_8530, EC 1.1.1.1
   formaldehyde + GSH + NAD+ <=> formylglutathione + H+ + NADH  (cytosol)
   Genes: ADH5

8. HMR_8534, EC 2.8.2.1
   PAPS + triiodothyronine => 3,5,3-triiodothyronine-4-sulfate + H+ + PAP  (cytosol)
   Genes: SULT1A1 or SULT1A4 or SULT1A3

9. HMR_8535, EC 2.8.2.1
   PAPS + tyramine => H+ + PAP + tyramine-O-sulfate  (cytosol)
   Genes: SULT1A1 or SULT1A4 or SULT1A3

10. RE3198
   H+ + L-dopachrome + NADH <=> 2-carboxy-2,3-dihydro-5,6-dihydroxyindole + NAD+  (cytosol)
   Evidence: PMID 11744399

11. Formation of Vanilpyruvic Acid from Vanilalanine, EC 2.6.1.2
   3-O-methyldopa + AKG <=> glutamate + Vanilpyruvic Acid  (cytosol)
   Genes: GPT2

12. Dopamine 4-O-Sulfotransferase, EC 2.8.2.1
   dopamine + PAPS => H+ + PAP + Dopamine 4-O-Sulphate  (cytosol)
   Genes: SULT1A1 or SULT1A3
   Evidence: PMID 23683503

13. Dopamine 4-O-Glucuronidation, EC 2.4.1.17
   dopamine + UDP-glucuronate => H+ + UDP + Dopamine-4-O-Glucuronide  (cytosol)
   Genes: (CHPF and CHSY1) or CSGALNACT1 or CSGALNACT2
   Evidence: PMID 19116261

14. Dopamine 3-O-Glucuronidation, EC 2.4.1.17
   dopamine + UDP-glucuronate => H+ + UDP + Dopamine-3-O-Glucuronide  (cytosol)
   Genes: (CHPF and CHSY1) or CSGALNACT1 or CSGALNACT2
   Evidence: PMID 23683503

15. 3, 4-Dihydroxyphenylethanol:NADP+ Reductase, EC 1.1.1.2
   3,4-dihydroxyphenylacetaldehyde + H+ + NADPH => NADP+ + 3,4-Dihydroxyphenylethanol  (cytosol)
   Genes: AKR1A1
   Evidence: PMID 10797558

16. Gamma-Glutamyltransferase, EC 2.3.2.2
   H2O + 5-S-glutathionyl-L-dopa <=> glutamate + 5-S-Cysteinylglycine Dopa  (extracellular)
   Genes: GGT5
   Evidence: PMID 9195564

17. Dt-Diaphorase: NADP Quinone Oxireductase
   H+ + NADPH + 2,3-Dihydro-1H-Indole-5,6-Dione => leukoaminochrome + NADP+  (cytosol)
   Genes: NQO1
   Evidence: PMID 22966478

18. Dt-Diaphorase: NAD Quinone Oxireductase
   H+ + NADH + 2,3-Dihydro-1H-Indole-5,6-Dione => leukoaminochrome + NAD+  (cytosol)
   Genes: NQO1
   Evidence: PMID 22966478

19. 2, 3-Dihydro-1H-Indole-5, 6-Dione Tautomerization
   2,3-Dihydro-1H-Indole-5,6-Dione <=> dopaminochrome  (cytosol)

20. 2, 3-Dihydro-1H-Indole-5, 6-Dione Glutathione Conjugation, EC 2.5.1.18
   GSH + 2,3-Dihydro-1H-Indole-5,6-Dione <=> 4-S-Glutathionyl-5,6-Dihydroxyindoline  (cytosol)
   Genes: GSTM2
   Evidence: PMID 24548101

21. HMR_4683, EC 1.2.1.5, 1.2.1.39
   H2O + NAD+ + phenylacetaldehyde => 2 H+ + NADH + phenylacetate  (cytosol)
   Genes: ALDH3B1 or ALDH3A1 or ALDH1A3
   Evidence: PMID 15230339

22. HMR_4686, EC 1.2.1.5
   2 H+ + NADPH + phenylacetate <=> H2O + NADP+ + phenylacetaldehyde  (cytosol)
   Genes: ALDH3B1 or ALDH3A1 or ALDH1A3
   Evidence: PMID 17379813, 18621017

23. HMR_4685, EC 1.2.1.5, 1.2.1.39
   H2O + NAD+ + phenylacetaldehyde => 2 H+ + NADH + phenylacetate  (mitochondria)
   Genes: ALDH3B1 or ALDH3A1 or ALDH1A3
   Evidence: PMID 15230339

24. HMR_4687, EC 1.2.1.5
   2 H+ + NADPH + phenylacetate <=> H2O + NADP+ + phenylacetaldehyde  (mitochondria)
   Genes: ALDH3B1 or ALDH3A1 or ALDH1A3
   Evidence: PMID 17379813, 18621017

Genes: HMGCL, ALDH3B1, ALDH3A1, ALDH1A3, AOX1, SULT1A1, SULT1A4, SULT1A3, ADH5, GPT2, CHPF, CHSY1, CSGALNACT1, CSGALNACT2, AKR1A1, GGT5, NQO1, GSTM2

Subsystem: Tyrosine metabolism